GCA_001729785.1 (dienerlab/2026_strain_course): L-isoleucine biosynthesis V
Organism: an organism or community that the file does not name
6 reactions and 4 genes.

reaction | equation | compartment | EC | gene rule | PMID
rxn00175_c0: Acetate:CoA ligase (AMP-forming) | ATP + CoA + Acetate -> PPi + H+ + AMP + Acetyl-CoA | cytosol | 6.2.1.1 | CP017183_1_319 | -
rxn00226_c0: ATP:acetate adenylyltransferase | ATP + Acetate -> PPi + Acetyl adenylate | cytosol | 6.2.1.1 | CP017183_1_319 | -
rxn00176_c0: acetyl adenylate:CoA acetyltransferase | CoA + Acetyl adenylate -> H+ + AMP + Acetyl-CoA | cytosol | 6.2.1.1 | CP017183_1_319 | -
rxn00806_c0: L-Leucine:2-oxoglutarate aminotransferase | 2-Oxoglutarate + L-Leucine <-> L-Glutamate + 4MOP | cytosol | 2.6.1.6, 2.6.1.42 | CP017183_1_1460 or CP017183_1_300 or CP017183_1_4165 | -
rxn00903_c0: L-Valine:2-oxoglutarate aminotransferase | 2-Oxoglutarate + L-Valine <-> L-Glutamate + 3-Methyl-2-oxobutanoate | cytosol | 2.6.1.6, 2.6.1.42 | CP017183_1_1460 or CP017183_1_300 or CP017183_1_4165 | -
rxn01575_c0: L-Isoleucine:2-oxoglutarate aminotransferase | 2-Oxoglutarate + L-Isoleucine <-> L-Glutamate + 3MOP | cytosol | 2.6.1.6, 2.6.1.42 | CP017183_1_1460 or CP017183_1_300 or CP017183_1_4165 | -

Genes: CP017183_1_319, CP017183_1_1460, CP017183_1_300, CP017183_1_4165